SRR9220528.asm1 (Gibbons-Lab/2021_microbiome_course_data): Tyrosine, Tryptophan, and Phenylalanine Metabolism
Organism: an organism or community that the file does not name
21 reactions and 19 genes.
The model file names no subsystems; reactions are grouped by the subsystem or pathway that their identifiers have in BiGG, VMH, KEGG or MetaCyc, so a group may be only a fragment of its pathway.

- H2O + 2 Phenylacetamide => Ammonium + Phenylacetic acid in the cytosol. Amidase (EC 3.5.1.11, 3.5.1.4), encoded by k141_11_31 or k141_61_23.
- D-Erythrose 4-phosphate + H2O + Phosphoenolpyruvate => 2-Dehydro-3-deoxy-D-arabino-heptonate 7-phosphate + Phosphate in the cytosol. 3-deoxy-D-arabino-heptulosonate 7-phosphate synthetase (EC 2.5.1.54), encoded by k141_37_34.
- 2-Dehydro-3-deoxy-D-arabino-heptonate 7-phosphate => 3-Dehydroquinate + Phosphate in the cytosol. 3-dehydroquinate synthase (EC 4.2.3.4), encoded by k141_37_35.
- 3-Dehydroquinate => 3-Dehydroshikimate + H2O in the cytosol. 3-dehydroquinate dehydratase, irreversible (EC 4.2.1.10), encoded by k141_11_254 or k141_11_93 or k141_14_3 or k141_37_35.
- 3-Dehydroshikimate + H+ + NADPH <=> NADP+ + Shikimate in the cytosol. Shikimate dehydrogenase (EC 1.1.1.25, 1.1.1.282), encoded by k141_37_35 or k141_61_64.
- ATP + Shikimate => ADP + H+ + Shikimate 5-phosphate in the cytosol. Shikimate kinase (EC 2.7.1.71), encoded by k141_37_35 or k141_37_39.
- Phosphoenolpyruvate + Shikimate 5-phosphate <=> 5-O-(1-Carboxyvinyl)-3-phosphoshikimate + Phosphate in the cytosol. 3-phosphoshikimate 1-carboxyvinyltransferase (EC 2.5.1.19), encoded by k141_37_35 or k141_37_38.
- 5-O-(1-Carboxyvinyl)-3-phosphoshikimate => Chorismate + Phosphate in the cytosol. Chorismate synthase (EC 4.2.3.5), encoded by k141_37_36.
- Chorismate => Prephenate in the cytosol. Chorismate mutase (EC 5.4.99.5), encoded by k141_37_34 or k141_37_40 or k141_54_13.
- NAD+ + Prephenate => 3-(4-Hydroxyphenyl)pyruvate + CO2 + NADH in the cytosol. Prephenate dehydrogenase (EC 1.3.1.12), encoded by k141_37_37 or k141_37_38.
- 2-Oxoglutarate + L-Tyrosine <=> 3-(4-Hydroxyphenyl)pyruvate + L-Glutamate in the cytosol. Tyrosine transaminase (EC 2.6.1.1, 2.6.1.5, 2.6.1.57, 2.6.1.9), encoded by k141_14_146 or k141_34_21 or k141_34_3 or k141_37_20 or k141_57_4.
- 3-(4-Hydroxyphenyl)pyruvate + L-Glutamate => 2-Oxoglutarate + L-Tyrosine in the cytosol. Tyrosine transaminase  irreversible (EC 2.6.1.1, 2.6.1.5, 2.6.1.57, 2.6.1.9), encoded by k141_14_146.
- 2-Oxoglutarate + L-Phenylalanine <=> L-Glutamate + Phenylpyruvate in the cytosol. Phenylalanine transaminase (EC 2.6.1.1, 2.6.1.5, 2.6.1.57, 2.6.1.9), encoded by k141_14_146 or k141_34_21 or k141_34_3 or k141_37_20 or k141_57_4.
- NADP+ + Prephenate => 3-(4-Hydroxyphenyl)pyruvate + CO2 + NADPH in the cytosol. Prephenate dehydrogenase  NADP (EC 1.3.1.13), encoded by k141_37_37.
- H+ + Prephenate => CO2 + H2O + Phenylpyruvate in the cytosol. Prephenate dehydratase (EC 4.2.1.51, 4.2.1.91), encoded by k141_37_40.
- NAD+ + Quinate => 3-Dehydroquinate + H+ + NADH in the cytosol. Quinate dehydrogenase (EC 1.1.1.24, 1.1.1.282), encoded by k141_61_64.
- NADP+ + Quinate => 3-Dehydroquinate + H+ + NADPH in the cytosol. Quinate dehydrogenase (NADP), encoded by k141_61_64.
- Anthranilate + 5-Phospho-alpha-D-ribose 1-diphosphate => Diphosphate + N-(5-Phospho-D-ribosyl)anthranilate in the cytosol. Anthranilate phosphoribosyltransferase (EC 2.4.2.18), no gene assigned.
- N-(5-Phospho-D-ribosyl)anthranilate => 1-(2-Carboxyphenylamino)-1-deoxy-D-ribulose 5-phosphate in the cytosol. Phosphoribosylanthranilate isomerase (irreversible) (EC 5.3.1.24), no gene assigned.
- 1-(2-Carboxyphenylamino)-1-deoxy-D-ribulose 5-phosphate + H+ => C'-(3-Indolyl)-glycerol 3-phosphate + CO2 + H2O in the cytosol. Indole-3-glycerol-phosphate synthase (EC 4.1.1.48), no gene assigned.
- C'-(3-Indolyl)-glycerol 3-phosphate + L-Serine => Glyceraldehyde 3-phosphate + H2O + L-Tryptophan in the cytosol. Tryptophan synthase (indoleglycerol phosphate) (EC 4.2.1.20), no gene assigned.